Alanine, aspartate and glutamate metabolism in Latilactobacillus curvatus
Subsystem of Lactobacillus curvatus strain RI-198 (Tjmoutinho/Lactobacillus), a genome-scale metabolic model of Latilactobacillus curvatus. It holds 4 reactions and 4 genes.
The model file names no subsystems; reactions are grouped by the subsystem or pathway that their identifiers have in BiGG, VMH, KEGG or MetaCyc, so a group may be only a fragment of its pathway.

1. N-Acetyl-L-aspartate amidohydrolase (rxn00345_c), EC 3.5.1.15
   H2O + N-Acetyl-L-aspartate <-> Acetate + L-Aspartate  (cytosol)
   Genes: 28038__SBML_DOT!SBML_DOT__peg_._1457

2. L-Glutamate:ammonia ligase (ADP-forming) (rxn00187_c), EC 6.3.1.2
   ATP + NH3 + L-Glutamate -> ADP + Phosphate + L-Glutamine + H+  (cytosol)
   Genes: 28038__SBML_DOT!SBML_DOT__peg_._220

3. Carbon-dioxide:ammonia ligase (ADP-forming,carbamate-phosphorylating) (rxn00113_c), EC 6.3.4.16, 6.3.4.16-
   H2O + 2 ATP + CO2 + NH3 <-> 2 ADP + Phosphate + 3 H+ + Carbamoylphosphate  (cytosol)
   Genes: 28038__SBML_DOT!SBML_DOT__peg_._610

4. L-Asparagine amidohydrolase (rxn00342_c), EC 3.5.1.1, 3.5.1.38
   H2O + L-Asparagine -> NH3 + L-Aspartate  (cytosol)
   Genes: 28038__SBML_DOT!SBML_DOT__peg_._1223

Genes: 28038__SBML_DOT!SBML_DOT__peg_._1457, 28038__SBML_DOT!SBML_DOT__peg_._220, 28038__SBML_DOT!SBML_DOT__peg_._610, 28038__SBML_DOT!SBML_DOT__peg_._1223